One subsystem of AGORA2 Acinetobacter baumannii ABNIH14, a genome-scale metabolic model of Acinetobacter baumannii ABNIH14, version 2.01: 3 reactions and 2 genes.

- Dimethylallyl diphosphate + Isopentenyl diphosphate -> Geranyl diphosphate + Diphosphate in the cytosol. Dimethylallyltranstransferase (EC 2.5.1.1), encoded by unknown genes and ABNIH14_RS30220 and unknown gene. Rhea 22411; KEGG R01658; MetaNetX MNXR97512.
- Geranyl diphosphate + Isopentenyl diphosphate -> Farnesyl diphosphate + Diphosphate in the cytosol. Geranyltranstransferase (EC 2.5.1.10), encoded by unknown gene and ABNIH14_RS30220 and unknown genes. Rhea 19364; KEGG R02003; MetaNetX MNXR99634.
- Farnesyl diphosphate + Isopentenyl diphosphate -> Diphosphate + trans,trans,cis-Geranylgeranyl diphosphate in the cytosol. Farnesyltranstransferase (Trans, Trans, Cis-Geranylgeranyl Diphosphate-Generating) (EC 2.5.1.-), encoded by ABNIH14_RS34110. MetaNetX MNXR99666.

Subsystem: Cholesterol metabolism